# Cardiolipin Biosynthesis CL(16:0/16:0/18:3(6Z,9Z,12Z)/20:1(11Z)) (SMP0080920, PW081936)

Organism: Arabidopsis thaliana
Category: Metabolic

## Description
Cardiolipin (CL) is an important component of the inner mitochondrial membrane, and it is essential for the optimal function of numerous enzymes that are involved in mitochondrial energy metabolism (Wikipedia). Cardiolipin biosynthesis occurs mainly in the mitochondria. All membrane-localized enzymes are coloured dark green in the image. First, dihydroxyacetone phosphate (or glycerone phosphate) from glycolysis is used by the chloroplastic enzyme glycerol-3-phosphate dehydrogenase [NAD(+)] to synthesize sn-glycerol 3-phosphate. Second, the mitochondrial enzyme glycerol-3-phosphate acyltransferase esterifies an acyl-group to the sn-1 position of sn-glycerol 3-phosphate to form 1-acyl-sn-glycerol 3-phosphate (lysophosphatidic acid or LPA). Third, the enzyme 1-acyl-sn-glycerol-3-phosphate acyltransferase converts LPA into phosphatidic acid (PA or 1,2-diacyl-sn-glycerol 3-phosphate) by esterifying an acyl-group to the sn-2 position of the glycerol backbone. PA is then transferred to the inner mitochondrial membrane to continue cardiolipin synthesis. Fourth, magnesium-dependent phosphatidate cytidylyltransferase catalyzes the conversion of PA into CDP-diacylglycerol. Fifth, CDP-diacylglycerol--glycerol-3-phosphate 3-phosphatidyltransferase synthesizes phosphatidylglycerophosphate (PGP). Sixth, phosphatidylglycerophosphatase and protein-tyrosine phosphatase dephosphorylates PGP to form phosphatidylglycerol (PG). Last, cardiolipin synthase catalyzes the synthesis of cardiolipin by transferring a phosphatidyl group from a second CDP-diacylglycerol to PG. It requires a divalent metal cation cofactor.

## Reactions
1. NADH + Dihydroxyacetone phosphate + Hydrogen Ion => NAD + Glycerol 3-phosphate; catalysed by Glycerol-3-phosphate dehydrogenase [NAD(+)], chloroplastic (DHAPRD)
2. Palmityl-CoA + Glycerol 3-phosphate => Coenzyme A + LPA(16:0/0:0); catalysed by glycerol-3-phosphate acyltransferase 1 (GPAT1)
3. Palmityl-CoA + LPA(16:0/0:0) => Coenzyme A + PA(16:0/16:0); catalysed by 1-acyl-sn-glycerol-3-phosphate acyltransferase 3 (LPAT3)
4. Transport: PA(16:0/16:0) [Mitochondrial Outer Membrane] => PA(16:0/16:0) [Mitochondrial Inner Membrane]
5. Cytidine triphosphate + PA(16:0/16:0) => Pyrophosphate + CDP-DG(16:0/16:0); catalysed by Phosphatidate cytidylyltransferase 1 (CDS1); EC 2.7.7.41
6. Glycerol 3-phosphate + CDP-DG(16:0/16:0) => Cytidine monophosphate + PGP(16:0/16:0); catalysed by CDP-diacylglycerol--glycerol-3-phosphate 3-phosphatidyltransferase 1, chloroplastic (PGP1); EC 2.7.8.5
7. Water + PGP(16:0/16:0) => PG(16:0/16:0) + Phosphate; catalysed by Putative dual specificity protein phosphatase DSP8 (AT2G35680)
8. CDP-DG(18:3(6Z,9Z,12Z)/20:1(11Z)) + PG(16:0/16:0) => Cytidine monophosphate + CL(16:0/16:0/18:3(6Z,9Z,12Z)/20:1(11Z)); catalysed by Cardiolipin synthase (CMP-forming), mitochondrial (CLS)

## Linked pathways
Glycolysis via Dihydroxyacetone phosphate

## Proteins
Cardiolipin synthase (CMP-forming), mitochondrial (CLS, Q93YW7); Phosphatidate cytidylyltransferase 1 (CDS1, O04928); 1-acyl-sn-glycerol-3-phosphate acyltransferase 3 (LPAT3, Q9SYC8); Putative dual specificity protein phosphatase DSP8 (AT2G35680, Q9ZQP1); glycerol-3-phosphate acyltransferase 1 (GPAT1, Q9SHJ5); CDP-diacylglycerol--glycerol-3-phosphate 3-phosphatidyltransferase 1, chloroplastic (PGP1, O80952); Glycerol-3-phosphate dehydrogenase [NAD(+)] 1, chloroplastic (DHAPRD, Q9SCX9)

## Metabolites
CDP-DG(16:0/16:0); CDP-DG(18:3(6Z,9Z,12Z)/20:1(11Z)); CL(16:0/16:0/18:3(6Z,9Z,12Z)/20:1(11Z)); Coenzyme A; Cytidine monophosphate; Cytidine triphosphate; Dihydroxyacetone phosphate; Glycerol 3-phosphate; Hydrogen Ion; LPA(16:0/0:0); NAD; NADH; PA(16:0/16:0); PG(16:0/16:0); PGP(16:0/16:0); Palmityl-CoA; Phosphate; Pyrophosphate; Water